Glycine, serine and threonine metabolism in Acidobacterium capsulatum ATCC 51196
Subsystem of KBase model GCF_000022565.1, a genome-scale metabolic model of Acidobacterium capsulatum ATCC 51196. It holds 20 reactions and 27 genes.
The model file names no subsystems; reactions are grouped by the subsystem or pathway that their identifiers have in BiGG, VMH, KEGG or MetaCyc, so a group may be only a fragment of its pathway.

1. ATP:L-aspartate 4-phosphotransferase (rxn00337_c0), EC 2.7.2.4
   ATP + L-Aspartate ⇌ ADP + 4-Phospho-L-aspartate  (cytosol)
   Genes: ACP_RS07010
   KEGG R00480

2. L-Aspartate-4-semialdehyde:NADP+ oxidoreductase (phosphorylating) (rxn01643_c0), EC 1.2.1.11
   NADPH + H+ + 4-Phospho-L-aspartate → NADP + Phosphate + L-Aspartate4-semialdehyde  (cytosol)
   Genes: ACP_RS07005
   KEGG R02291

3. L-Homoserine:NAD+ oxidoreductase (rxn01301_c0), EC 1.1.1.3
   NAD + L-Homoserine ⇌ NADH + H+ + L-Aspartate4-semialdehyde  (cytosol)
   Genes: ACP_RS01565
   KEGG R01773

4. L-Homoserine:NADP+ oxidoreductase (rxn01302_c0), EC 1.1.1.3
   NADP + L-Homoserine ⇌ NADPH + H+ + L-Aspartate4-semialdehyde  (cytosol)
   Genes: ACP_RS01565
   KEGG R01775

5. ATP:(R)-glycerate 3-phosphotransferase (rxn01102_c0), EC 2.7.1.31
   ATP + Glycerate ⇌ ADP + H+ + 3-Phosphoglycerate  (cytosol)
   Genes: ACP_RS01310
   KEGG R01514

6. 3-Phospho-D-glycerate:NAD+ 2-oxidoreductase (rxn01101_c0), EC 1.1.1.95
   NAD + 3-Phosphoglycerate ⇌ NADH + H+ + 3-Phosphonooxypyruvate  (cytosol)
   Genes: ACP_RS11115 and ACP_RS11385
   KEGG R01513

7. ATP:L-homoserine O-phosphotransferase (rxn01300_c0), EC 2.7.1.39
   ATP + L-Homoserine ⇌ ADP + H+ + O-Phospho-L-homoserine  (cytosol)
   Genes: ACP_RS01130
   KEGG R01771

8. O-phospho-L-homoserine phosphate-lyase (adding water;L-threonine-forming) (rxn01069_c0), EC 4.2.3.1, 4.2.99.2
   H2O + O-Phospho-L-homoserine → Phosphate + L-Threonine  (cytosol)
   Genes: ACP_RS16330 and ACP_RS16195 and ACP_RS01125
   KEGG R01466

9. L-threonine ammonia-lyase (2-oxobutanoate-forming) (rxn00737_c0), EC 4.3.1.19
   L-Threonine → NH3 + 2-Oxobutyrate  (cytosol)
   Genes: ACP_RS06700 and ACP_RS07040
   KEGG R00996

10. L-Threonine:NAD+ oxidoreductase (rxn01068_c0), EC 1.1.1.103
   NAD + L-Threonine ⇌ NADH + H+ + L-2-Amino-acetoacetate  (cytosol)
   Genes: ACP_RS13315
   KEGG R01465

11. Acetyl-CoA:glycine C-acetyltransferase (rxn00274_c0), EC 2.3.1.29
   Acetyl-CoA + Glycine ⇌ CoA + L-2-Amino-acetoacetate  (cytosol)
   Genes: ACP_RS09155
   KEGG R00371

12. L-threonine acetaldehyde-lyase (glycine-forming) (rxn00541_c0), EC 4.1.2.5
   L-Threonine ⇌ Glycine + Acetaldehyde  (cytosol)
   Genes: ACP_RS04055
   KEGG R00751

13. 5,10-Methylenetetrahydrofolate:glycine hydroxymethyltransferase (rxn00692_c0), EC 2.1.2.1
   H2O + Glycine + 5-10-Methylenetetrahydrofolate ⇌ L-Serine + Tetrahydrofolate  (cytosol)
   Genes: ACP_RS13560
   KEGG R00945

14. L-serine ammonia-lyase (rxn00165_c0), EC 4.2.1.13, 4.3.1.17, 4.3.1.19
   L-Serine → NH3 + Pyruvate  (cytosol)
   Genes: ACP_RS11005
   KEGG R00220

15. L-serine hydro-lyase [adding 1-C-(indol-3-yl)glycerol 3-phosphate; L-tryptophan and glyceraldehyde-3-phosphate-forming] (rxn01964_c0), EC 4.2.1.20
   L-Serine + Indoleglycerol phosphate → H2O + L-Tryptophan + Glyceraldehyde3-phosphate  (cytosol)
   Genes: ACP_RS08490 and ACP_RS08495
   KEGG R02722

16. S-aminomethyldihydrolipoylprotein:(6S)-tetrahydrofolate aminomethyltransferase (ammonia-forming) (rxn06600_c0), EC 2.1.2.10
   Tetrahydrofolate + S-Aminomethyldihydrolipoylprotein → NH3 + 5-10-Methylenetetrahydrofolate + Dihydrolipolprotein  (cytosol)
   Genes: ACP_RS10005 and ACP_RS10000
   KEGG R04125

17. dihydrolipoylprotein:NAD+ oxidoreductase (rxn06493_c0), EC 1.8.1.4
   NAD + Dihydrolipolprotein ⇌ NADH + H+ + Lipoylprotein  (cytosol)
   Genes: ACP_RS10005 or (ACP_RS10015 and ACP_RS10005 and ACP_RS10010)
   KEGG R03815

18. glycine:lipoylprotein oxidoreductase (decarboxylating and acceptor-aminomethylating) (rxn06377_c0), EC 1.4.4.2
   Glycine + H+ + Lipoylprotein → CO2 + S-Aminomethyldihydrolipoylprotein  (cytosol)
   Genes: ACP_RS10015 or ACP_RS10010
   KEGG R03425

19. glycine:oxygen oxidoreductase (deaminating) (rxn00269_c0), EC 1.4.3.19, 1.4.3.2, 1.4.3.3
   H2O + O2 + Glycine → NH3 + H2O2 + Glyoxalate  (cytosol)
   Genes: ACP_RS08575
   KEGG R00366

20. O-phospho-L-serine phosphohydrolase (rxn00420_c0), EC 3.1.3.3
   H2O + phosphoserine → Phosphate + L-Serine  (cytosol)
   Genes: ACP_RS14180 and ACP_RS14650 and ACP_RS14455
   KEGG R00582

Genes: ACP_RS11005, ACP_RS10005, ACP_RS10015, ACP_RS10010, ACP_RS07010, ACP_RS01310, ACP_RS13560, ACP_RS08575, ACP_RS01565, ACP_RS07005, ACP_RS06700, ACP_RS07040, ACP_RS01130, ACP_RS14180, ACP_RS14650, ACP_RS14455, ACP_RS16330, ACP_RS16195, ACP_RS01125, ACP_RS11115, ACP_RS11385, ACP_RS10000, ACP_RS13315, ACP_RS04055, ACP_RS08490, ACP_RS08495, ACP_RS09155